metaCycRxns (SysBioChalmers/RAVEN): gibberellin biosynthesis I (non C-3, non C-13 hydroxylation)
Organism: an organism or community that the file does not name
7 reactions.

1. (gibberellin-44),2-oxoglutarate:oxygen oxidoreductase (RXN1F-162)
   2-Oxoglutarate + Gibberellin A12 + O2 -> CO2 + Gibberellin A15 open lactone + Succinate

2. (gibberellin-44),2-oxoglutarate:oxygen oxidoreductase (RXN1F-163)
   2-Oxoglutarate + Gibberellin A15 open lactone + O2 -> CO2 + Gibberellin A24 + Succinate + H2O

3. rxn04208 (RXN-6523)
   2-Oxoglutarate + Gibberellin A24 + O2 -> CO2 + Gibberellin A36 + Succinate

4. RXN1F-99
   2-Oxoglutarate + Gibberellin A24 + O2 -> CO2 + GA25 + H+ + Succinate

5. RXN-6541
   2-Oxoglutarate + GA25 + O2 -> CO2 + GA13 + Succinate

6. RXN1F-164
   2-Oxoglutarate + Gibberellin A24 + O2 -> 2 CO2 + Gibberellin A9 + H+ + Succinate

7. (gibberellin-20),2-oxoglutarate:oxygen oxidoreductase (RXN1F-165)
   2-Oxoglutarate + Gibberellin A9 + O2 -> CO2 + Gibberellin A4 + Succinate